GCA_006742065.1 (dienerlab/2026_strain_course): L-leucine biosynthesis
Organism: an organism or community that the file does not name
11 reactions and 7 genes.

- NAD + D-erythro-3-Methylmalate => CO2 + NADH + 2-Oxobutyrate in the cytosol. (2R,3S)-3-methylmalate:NAD+ oxidoreductase (EC 1.1.1.85), encoded by AP019716_1_242. KEGG R00994; MetaNetX MNXR106779.
- 2-Oxoglutarate + L-Leucine <=> L-Glutamate + 4MOP in the cytosol. L-Leucine:2-oxoglutarate aminotransferase (EC 2.6.1.42), encoded by AP019716_1_2564. KEGG R01090; MetaNetX MNXR96229.
- 2-Oxoglutarate + L-Valine <=> L-Glutamate + 3-Methyl-2-oxobutanoate in the cytosol. L-Valine:2-oxoglutarate aminotransferase (EC 2.6.1.42), encoded by AP019716_1_2564. KEGG R01214; MetaNetX MNXR96230.
- 2-Oxoglutarate + L-Isoleucine <=> L-Glutamate + 3MOP in the cytosol. L-Isoleucine:2-oxoglutarate aminotransferase (EC 2.6.1.42), encoded by AP019716_1_2564. KEGG R02199; MetaNetX MNXR96228.
- H2O + Acetyl-CoA + 3-Methyl-2-oxobutanoate => H+ + CoA + 2-Isopropylmalate in the cytosol. acetyl-CoA:3-methyl-2-oxobutanoate C-acetyltransferase (thioester-hydrolysing, carboxymethyl-forming) (EC 2.3.3.13), encoded by AP019716_1_1966 or AP019716_1_239 or AP019716_1_86. KEGG R01213; MetaNetX MNXR100879.
- 2-Isopropylmalate <=> H2O + 2-Isopropylmaleate in the cytosol. 2-Isopropylmalate hydro-lyase (EC 4.2.1.33), encoded by AP019716_1_240 and AP019716_1_241. KEGG R03968; MetaNetX MNXR100826.
- 3-Isopropylmalate <=> H2O + 2-Isopropylmaleate in the cytosol. 3-Isopropylmalate hydro-lyase (EC 4.2.1.33), encoded by AP019716_1_240 and AP019716_1_241. KEGG R04001; MetaNetX MNXR100827.
- 2-Isopropylmalate <=> 3-Isopropylmalate in the cytosol. 3-isopropylmalate dehydratase (EC 4.2.1.33), encoded by AP019716_1_240 and AP019716_1_241. KEGG R10170; MetaNetX MNXR113536.
- NAD + 3-Isopropylmalate <=> H+ + NADH + 2-isopropyl-3-oxosuccinate in the cytosol. 3-Isopropylmalate:NAD+ oxidoreductase (EC 1.1.1.85), encoded by AP019716_1_242. KEGG R04426; MetaNetX MNXR100878.
- H+ + 2-isopropyl-3-oxosuccinate => CO2 + 4MOP in the cytosol. 2-Oxo-4-methyl-3-carboxypentanoate decarboxylation (EC 1.1.1.85), no gene assigned. KEGG R01652; MetaNetX MNXR102180.
- NAD + 3-Isopropylmalate => CO2 + NADH + 4MOP in the cytosol. 3-isopropylmalate dehydrogenase (EC 1.1.1.85), encoded by AP019716_1_242. KEGG R10052; MetaNetX MNXR113436.